AGORA2 Streptococcus agalactiae BSU165: Glycerophospholipid metabolism
Organism: Streptococcus agalactiae BSU165
131 reactions and 42 genes.

- 14-methyl-hexa-decanoyl-ACP + CoA ⇌ acyl carrier protein + fa12coa,Anteiso-C17:0 CoA Anteisoheptadecanoyl-CoA in the cytosol. 14-methyl-hexa-decanoyl-ACP[acyl-carrier-protein] transferase (EC 2.3.1.180), encoded by SAG0106_RS115790 or WP_001045399.1.
- 2-methylbutanoyl-CoA(4-) + acyl carrier protein ⇌ 2-methylbutanoyl-ACP,2-methylbutyryl-ACP + CoA in the cytosol. 2-methylbutanoyl-CoA[acyl-carrier-protein] transferase (EC 2.3.1.180), encoded by WP_001045399.1 or SAG0106_RS115790.
- 12-methyl-tetra-decanoyl-ACP + CoA ⇌ acyl carrier protein + fa4coa,Anteiso-C15:0 CoA Anteisopentadecanoyl-CoA in the cytosol. 12-methyl-tetra-decanoyl-ACP[acyl-carrier-protein] transferase (EC 2.3.1.180), encoded by SAG0106_RS115790 or WP_001045399.1.
- acyl carrier protein + isobutyryl-CoA(4-) ⇌ 2-methylpropionyl-ACP,isobutyryl-ACP + CoA in the cytosol. 2-methylpropionyl-CoA[acyl-carrier-protein] transferase (EC 2.3.1.180), encoded by WP_001045399.1 or SAG0106_RS115790.
- 14-methyl-pentadecanoyl-ACP + CoA ⇌ acyl carrier protein + fa6coa,Iso-C16:0 CoA Isohexadecanoyl-CoA in the cytosol. 14-methyl-pentadecanoyl-ACP[acyl-carrier-protein] transferase (EC 2.3.1.180), encoded by SAG0106_RS115790 or WP_001045399.1.
- 15-methyl-hexa-decanoyl-ACP + CoA ⇌ acyl carrier protein + fa11coa, Iso-C17:0 CoA Isoheptadecanoyl-CoA in the cytosol. 15-methyl-hexa-decanoyl-ACP[acyl-carrier-protein] transferase (EC 2.3.1.180), encoded by SAG0106_RS115790 or WP_001045399.1.
- 13-methyl-tetra-decanoyl-ACP + CoA ⇌ acyl carrier protein + fa3coa,Iso-C15:0 CoA Isopentadecanoyl-CoA in the cytosol. 13-methyl-tetra-decanoyl-ACP[acyl-carrier-protein] transferase (EC 2.3.1.180), encoded by WP_001045399.1 or SAG0106_RS115790.
- 12-methyl-tridecanoyl-ACP + CoA ⇌ acyl carrier protein + fa1coa,Iso-C14:0 CoA Isotetradecanoyl-CoA in the cytosol. 12-methyl-tridecanoyl-ACP[acyl-carrier-protein] transferase (EC 2.3.1.180), encoded by SAG0106_RS115790 or WP_001045399.1.
- acyl carrier protein + Isovaleryl-CoA ⇌ 3-methylbutanoyl-ACP,isovaleryl-ACP + CoA in the cytosol. 3-methylbutanoyl-CoA[acyl-carrier-protein] transferase (EC 2.3.1.180), encoded by WP_001045399.1 or SAG0106_RS115790.
- CoA + Palmitoyl-ACP (n-C16:0ACP) ⇌ acyl carrier protein + Palmitoyl-CoA (n-C16:0CoA) in the cytosol. hexadecanoyl-ACP[acyl-carrier-protein] transferase (EC 2.3.1.180), encoded by SAG0106_RS115790 or WP_001045399.1.
- CoA + Octadecanoyl-ACP (n-C18:0ACP) ⇌ acyl carrier protein + Stearoyl-CoA (n-C18:0CoA) in the cytosol. stearyl-ACP[acyl-carrier-protein] transferase (EC 2.3.1.180), encoded by SAG0106_RS115790 or WP_001045399.1.
- CoA + Myristoyl-ACP (n-C14:0ACP) ⇌ acyl carrier protein + Tetradecanoyl-CoA (n-C14:0CoA) in the cytosol. tetradecanoyl-ACP[acyl-carrier-protein] transferase (EC 2.3.1.180), encoded by SAG0106_RS115790 or WP_001045399.1.
- 1-tetradecanoyl-sn-glycerol 3-phosphate + Tetradecanoyl-CoA (n-C14:0CoA) → CoA + 1,2-ditetradecanoyl-sn-glycerol 3-phosphate in the cytosol. myristoyl-1-acylglycerol-3-phosphate O-acyltransferase (EC 2.3.1.51), encoded by SAG0106_RS117915.
- CTP + H+ + 1,2-ditetradecanoyl-sn-glycerol 3-phosphate → CDP-1,2-ditetradecanoylglycerol + Diphosphate in the cytosol. CDP-diacylglycerol synthetase (n-C14:0) (EC 2.7.7.41), encoded by SAG0106_RS118950 or QOR44_RS09075.
- CDP-1,2-ditetradecanoylglycerol + Glycerol 3-phosphate → CMP + H+ + Phosphatidylglycerophosphate (ditetradecanoyl, n-C14:0) in the cytosol. Phosphatidylglycerol synthase (n-C14:0) (EC 2.7.8.5), encoded by SAG0106_RS116455 or WP_000976003.1.
- H2O + Phosphatidylglycerophosphate (ditetradecanoyl, n-C14:0) → Phosphatidylglycerol (ditetradecanoyl, n-C14:0) + phosphate in the cytosol. phosphatidylglycerol phosphate phosphatase (n-C14:0) (EC 3.1.3.27), encoded by SAG0106_RS120110.
- 2 Phosphatidylglycerol (ditetradecanoyl, n-C14:0) ⇌ cardiolipin (tetratetradecanoyl, n-C14:0) + Glycerol in the cytosol. myristoyl-cardiolipin synthase (EC 2.7.8.-), encoded by SAG0106_RS112915.
- 2 Phosphatidylglycerol (dihexadecanoyl, n-C16:0) ⇌ cardiolipin (tetrahexadecanoyl, n-C16:0) + Glycerol in the cytosol. palmitoyl-cardiolipin synthase (EC 2.7.8.-), encoded by SAG0106_RS112915.
- 2 Phosphatidylglycerol (dioctadecanoyl, n-C18:0) ⇌ cardiolipin (tetraoctadecanoyl, n-C18:0) + Glycerol in the cytosol. stearoyl-cardiolipin synthase (EC 2.7.8.-), encoded by SAG0106_RS112915.
- 2 Phosphatidylglycerol (12-methyl-tetradecanoyl, anteiso-C15) ⇌ cardiolipin (12-methyl-tetradecanoyl, anteiso-C15) + Glycerol in the cytosol. anteisopentadecanoyl-cardiolipin synthase (EC 2.7.8.-), encoded by SAG0106_RS112915.
- 2 Phosphatidylglycerol (14-methyl-hexadecanoyl, anteiso-C17) ⇌ cardiolipin (14-methyl-hexadecanoyl, anteiso-C17) + Glycerol in the cytosol. anteisoheptadecanoyl-cardiolipin synthase (EC 2.7.8.-), encoded by SAG0106_RS112915.
- 2 Phosphatidylglycerol (12-methyltridecanoyl, iso-C14) ⇌ cardiolipin (12-methyl-tridecanoyl, iso-C14) + Glycerol in the cytosol. isotetradecanoyl-cardiolipin synthase (EC 2.7.8.-), encoded by SAG0106_RS112915.
- 2 Phosphatidylglycerol (13-methyltetradecanoyl, iso-C15) ⇌ cardiolipin (13-methyl-tetradecanoyl, iso-C15) + Glycerol in the cytosol. isopentadecanoyl-cardiolipin synthase (EC 2.7.8.-), encoded by SAG0106_RS112915.
- 2 Phosphatidylglycerol (14-methylpentadecanoyl, iso-C16) ⇌ cardiolipin (14-methyl-pentadecanoyl, iso-C16) + Glycerol in the cytosol. isohexadecanoyl-cardiolipin synthase (EC 2.7.8.-), encoded by SAG0106_RS112915.
- 2 Phosphatidylglycerol (15-methyl-hexadecanoyl, iso-C17) ⇌ cardiolipin (15-methyl-hexadecanoyl, iso-C17) + Glycerol in the cytosol. isoheptadecanoyl-cardiolipin synthase (EC 2.7.8.-), encoded by SAG0106_RS112915.
- Glycerol + NAD+ → glycerone + H+ + NADH in the cytosol. Glycerol dehydrogenase (EC 1.1.1.6), encoded by (QOR44_RS01865 or SAG0106_RS120980 or QOR44_RS09470 or SAG0106_RS121975) or (QOR44_RS01865 or SAG0106_RS120980 or QOR44_RS09470 or SAG0106_RS121975).
- ATP + Glycerol → ADP + Glycerol 3-phosphate + H+ in the cytosol. Glycerol Kinase (EC 2.7.1.30), encoded by SAG0106_RS121690 or WP_000093523.1.
- Dodecanoyl-ACP (n-C12:0ACP) + Glycerol 3-phosphate → 1-acyl-sn-glycerol 3-phosphate(2-) + acyl carrier protein in the cytosol. glycerol-3-phosphate acyltransferase (C12:0) (EC 2.3.1.15), encoded by WP_001877125.1 or (SAG0106_RS115930 and SAG0106_RS112415).
- 1-acyl-sn-glycerol 3-phosphate(2-) + Dodecanoyl-ACP (n-C12:0ACP) → acyl carrier protein + 1,2-didodecanoyl-sn-glycerol 3-phosphate in the cytosol. 1-tetradecanoyl-sn-glycerol 3-phosphate O-acyltransferase (n-C12:0) (EC 2.3.1.51), encoded by SAG0106_RS117915.
- CTP + H+ + 1,2-didodecanoyl-sn-glycerol 3-phosphate → CDP-1,2-didodecanoylglycerol + Diphosphate in the cytosol. CDP-diacylglycerol synthetase (n-C12:0) (EC 2.7.7.41), encoded by QOR44_RS09075 or SAG0106_RS118950.
- CDP-1,2-didodecanoylglycerol + Glycerol 3-phosphate → CMP + H+ + Phosphatidylglycerophosphate (didodecanoyl, n-C12:0) in the cytosol. Phosphatidylglycerol synthase (n-C12:0) (EC 2.7.8.5), encoded by WP_000976003.1 or SAG0106_RS116455.
- H2O + Phosphatidylglycerophosphate (didodecanoyl, n-C12:0) → Phosphatidylglycerol (didodecanoyl, n-C12:0) + phosphate in the cytosol. phosphatidylglycerol phosphate phosphatase (n-C14:0) (EC 3.1.3.27), encoded by SAG0106_RS120110.
- Glycerol 3-phosphate + Myristoyl-ACP (n-C14:0ACP) → 1-tetradecanoyl-sn-glycerol 3-phosphate + acyl carrier protein in the cytosol. glycerol-3-phosphate acyltransferase (C14:0) (EC 2.3.1.15), encoded by WP_001877125.1 or (SAG0106_RS112415 and SAG0106_RS115930).
- 1-tetradecanoyl-sn-glycerol 3-phosphate + Myristoyl-ACP (n-C14:0ACP) → acyl carrier protein + 1,2-ditetradecanoyl-sn-glycerol 3-phosphate in the cytosol. 1-tetradecanoyl-sn-glycerol 3-phosphate O-acyltransferase (n-C14:0) (EC 2.3.1.51), encoded by SAG0106_RS117915.
- Glycerol 3-phosphate + cis-tetradec-7-enoyl-[acyl-carrier protein] (n-C14:1) → 1-tetradec-7-enoyl-sn-glycerol 3-phosphate + acyl carrier protein in the cytosol. glycerol-3-phosphate acyltransferase (C14:1) (EC 2.3.1.15), encoded by WP_001877125.1 or (SAG0106_RS112415 and SAG0106_RS115930).
- 1-tetradec-7-enoyl-sn-glycerol 3-phosphate + cis-tetradec-7-enoyl-[acyl-carrier protein] (n-C14:1) → acyl carrier protein + 1,2-ditetradec-7-enoyl-sn-glycerol 3-phosphate in the cytosol. 1-tetradec-7-enoyl-sn-glycerol 3-phosphate O-acyltransferase (n-C14:1) (EC 2.3.1.51), encoded by SAG0106_RS117915.
- CTP + H+ + 1,2-ditetradec-7-enoyl-sn-glycerol 3-phosphate → CDP-1,2-ditetradec-7-enoylglycerol + Diphosphate in the cytosol. CDP-diacylglycerol synthetase (n-C14:1) (EC 2.7.7.41), encoded by SAG0106_RS118950 or QOR44_RS09075.
- CDP-1,2-ditetradec-7-enoylglycerol + Glycerol 3-phosphate → CMP + H+ + Phosphatidylglycerophosphate (ditetradec-7-enoyl, n-C14:1) in the cytosol. Phosphatidylglycerol synthase (n-C14:1) (EC 2.7.8.5), encoded by WP_000976003.1 or SAG0106_RS116455.
- H2O + Phosphatidylglycerophosphate (ditetradec-7-enoyl, n-C14:1) → Phosphatidylglycerol (ditetradec-7-enoyl, n-C14:1) + phosphate in the cytosol. phosphatidylglycerol phosphate phosphatase (n-C14:1) (EC 3.1.3.27), encoded by SAG0106_RS120110.
- Glycerol 3-phosphate + Palmitoyl-ACP (n-C16:0ACP) → 1-hexadecanoyl-sn-glycerol 3-phosphate + acyl carrier protein in the cytosol. glycerol-3-phosphate acyltransferase (C16:0) (EC 2.3.1.15), encoded by WP_001877125.1 or (SAG0106_RS115930 and SAG0106_RS112415).
- 1-hexadecanoyl-sn-glycerol 3-phosphate + Palmitoyl-CoA (n-C16:0CoA) → CoA + 1,2-dihexadecanoyl-sn-glycerol 3-phosphate in the cytosol. palmitoyl-1-acylglycerol-3-phosphate O-acyltransferase (EC 2.3.1.51), encoded by SAG0106_RS117915.
- CTP + H+ + 1,2-dihexadecanoyl-sn-glycerol 3-phosphate → CDP-1,2-dihexadecanoylglycerol + Diphosphate in the cytosol. CDP-diacylglycerol synthetase (n-C16:0) (EC 2.7.7.41), encoded by QOR44_RS09075 or SAG0106_RS118950.
- CDP-1,2-dihexadecanoylglycerol + Glycerol 3-phosphate → CMP + H+ + Phosphatidylglycerophosphate (dihexadecanoyl, n-C16:0) in the cytosol. Phosphatidylglycerol synthase (n-C16:0) (EC 2.7.8.5), encoded by SAG0106_RS116455 or WP_000976003.1.
- H2O + Phosphatidylglycerophosphate (dihexadecanoyl, n-C16:0) → Phosphatidylglycerol (dihexadecanoyl, n-C16:0) + phosphate in the cytosol. phosphatidylglycerol phosphate phosphatase (n-C16:0) (EC 3.1.3.27), encoded by SAG0106_RS120110.
- 1-hexadecanoyl-sn-glycerol 3-phosphate + Palmitoyl-ACP (n-C16:0ACP) → acyl carrier protein + 1,2-dihexadecanoyl-sn-glycerol 3-phosphate in the cytosol. 1-hexadecanoyl-sn-glycerol 3-phosphate O-acyltransferase (n-C16:0) (EC 2.3.1.51), encoded by SAG0106_RS117915.
- Glycerol 3-phosphate + cis-hexadec-9-enoyl-[acyl-carrier protein] (n-C16:1) → 1-hexadec-9-enoyl-sn-glycerol 3-phosphate + acyl carrier protein in the cytosol. glycerol-3-phosphate acyltransferase (C16:1) (EC 2.3.1.15), encoded by WP_001877125.1 or (SAG0106_RS112415 and SAG0106_RS115930).
- 1-hexadec-9-enoyl-sn-glycerol 3-phosphate + cis-hexadec-9-enoyl-[acyl-carrier protein] (n-C16:1) → acyl carrier protein + 1,2-dihexadec-9-enoyl-sn-glycerol 3-phosphate in the cytosol. 1-hexadec-7-enoyl-sn-glycerol 3-phosphate O-acyltransferase (n-C16:1) (EC 2.3.1.51), encoded by SAG0106_RS117915.
- CTP + H+ + 1,2-dihexadec-9-enoyl-sn-glycerol 3-phosphate → CDP-1,2-dihexadec-9-enoylglycerol + Diphosphate in the cytosol. CDP-diacylglycerol synthetase (n-C16:1) (EC 2.7.7.41), encoded by QOR44_RS09075 or SAG0106_RS118950.
- CDP-1,2-dihexadec-9-enoylglycerol + Glycerol 3-phosphate → CMP + H+ + Phosphatidylglycerophosphate (dihexadec-9-enoyl, n-C16:1) in the cytosol. Phosphatidylglycerol synthase (n-C16:1) (EC 2.7.8.5), encoded by WP_000976003.1 or SAG0106_RS116455.
- H2O + Phosphatidylglycerophosphate (dihexadec-9-enoyl, n-C16:1) → Phosphatidylglycerol (dihexadec-9-enoyl, n-C16:1) + phosphate in the cytosol. phosphatidylglycerol phosphate phosphatase (n-C16:1) (EC 3.1.3.27), encoded by SAG0106_RS120110.
- Glycerol 3-phosphate + Octadecanoyl-ACP (n-C18:0ACP) → 1-octadecanoyl-sn-glycerol 3-phosphate + acyl carrier protein in the cytosol. glycerol-3-phosphate acyltransferase (C18:0) (EC 2.3.1.15), encoded by WP_001877125.1 or (SAG0106_RS112415 and SAG0106_RS115930).
- 1-octadecanoyl-sn-glycerol 3-phosphate + Stearoyl-CoA (n-C18:0CoA) → CoA + 1,2-dioctadecanoyl-sn-glycerol 3-phosphate in the cytosol. stearoyl-1-acylglycerol-3-phosphate O-acyltransferase (EC 2.3.1.51), encoded by SAG0106_RS117915.
- CTP + H+ + 1,2-dioctadecanoyl-sn-glycerol 3-phosphate → CDP-1,2-dioctadecanoylglycerol + Diphosphate in the cytosol. CDP-diacylglycerol synthetase (n-C18:0) (EC 2.7.7.41), encoded by QOR44_RS09075 or SAG0106_RS118950.
- CDP-1,2-dioctadecanoylglycerol + Glycerol 3-phosphate → CMP + H+ + Phosphatidylglycerophosphate (dioctadecanoyl, n-C18:0) in the cytosol. Phosphatidylglycerol synthase (n-C18:0) (EC 2.7.8.5), encoded by WP_000976003.1 or SAG0106_RS116455.
- H2O + Phosphatidylglycerophosphate (dioctadecanoyl, n-C18:0) → Phosphatidylglycerol (dioctadecanoyl, n-C18:0) + phosphate in the cytosol. phosphatidylglycerol phosphate phosphatase (n-C18:0) (EC 3.1.3.27), encoded by SAG0106_RS120110.
- CDP-1,2-dioctadecanoylglycerol + L-serine → CMP + H+ + phosphatidylserine (dioctadecanoyl, n-C18:0) in the cytosol. Phosphatidylserine syntase (n-C18:0) (EC 2.7.8.8), no gene assigned.
- H+ + phosphatidylserine (dioctadecanoyl, n-C18:0) → CO2 + phosphatidylethanolamine (dioctadecanoyl, n-C18:0) in the cytosol. Phosphatidylserine decarboxylase (n-C18:0) (EC 4.1.1.65), no gene assigned.
- H2O + 1,2-dioctadecanoyl-sn-glycerol 3-phosphate → 1,2-Diacyl-sn-glycerol (dioctadecanoyl, n-C18:0) + phosphate in the cytosol. Phosphatidate phosphatase (n-C18:0) (EC 3.1.3.4), no gene assigned.
- 1,2-Diacyl-sn-glycerol (dioctadecanoyl, n-C18:0) + ATP → ADP + H+ + 1,2-dioctadecanoyl-sn-glycerol 3-phosphate in the cytosol. diacylglycerol kinase (n-C18:0) (EC 2.7.1.107), encoded by WP_000833757.1 or WP_000177413.1 or WP_000744293.1 or SAG0106_RS121385.
- 1-octadecanoyl-sn-glycerol 3-phosphate + Octadecanoyl-ACP (n-C18:0ACP) → acyl carrier protein + 1,2-dioctadecanoyl-sn-glycerol 3-phosphate in the cytosol. 1-octadecanoyl-sn-glycerol 3-phosphate O-acyltransferase (n-C18:0) (EC 2.3.1.51), encoded by SAG0106_RS117915.
- Glycerol 3-phosphate + cis-octadec-11-enoyl-[acyl-carrier protein] (n-C18:1) → 1-octadec-11-enoyl-sn-glycerol 3-phosphate + acyl carrier protein in the cytosol. glycerol-3-phosphate acyltransferase (C18:1) (EC 2.3.1.15), encoded by WP_001877125.1 or (SAG0106_RS112415 and SAG0106_RS115930).
- 1-octadec-11-enoyl-sn-glycerol 3-phosphate + cis-octadec-11-enoyl-[acyl-carrier protein] (n-C18:1) → acyl carrier protein + 1,2-dioctadec-11-enoyl-sn-glycerol 3-phosphate in the cytosol. 1-octadec-7-enoyl-sn-glycerol 3-phosphate O-acyltransferase (n-C18:1) (EC 2.3.1.51), encoded by SAG0106_RS117915.
- CTP + H+ + 1,2-dioctadec-11-enoyl-sn-glycerol 3-phosphate → CDP-1,2-dioctadec-11-enoylglycerol + Diphosphate in the cytosol. CDP-diacylglycerol synthetase (n-C18:1) (EC 2.7.7.41), encoded by SAG0106_RS118950 or QOR44_RS09075.
- CDP-1,2-dioctadec-11-enoylglycerol + Glycerol 3-phosphate → CMP + H+ + Phosphatidylglycerophosphate (dioctadec-11-enoyl, n-C18:1) in the cytosol. Phosphatidylglycerol synthase (n-C18:1) (EC 2.7.8.5), encoded by WP_000976003.1 or SAG0106_RS116455.
- H2O + Phosphatidylglycerophosphate (dioctadec-11-enoyl, n-C18:1) → Phosphatidylglycerol (dioctadec-11-enoyl, n-C18:1) + phosphate in the cytosol. phosphatidylglycerol phosphate phosphatase (n-C18:1) (EC 3.1.3.27), encoded by SAG0106_RS120110.
- fa4coa,Anteiso-C15:0 CoA Anteisopentadecanoyl-CoA + Glycerol 3-phosphate + H+ → 1-anteisopentadecanoyl-sn-glycerol 3-phosphate (12-methyl-tetradecanoyl, anteiso-C15) + CoA in the cytosol. anteisopentadecanoyl-glycerol-3-phosphate O-acyltransferase (EC 2.3.1.15), encoded by WP_001877125.1 or (SAG0106_RS115930 and SAG0106_RS112415).
- 1-anteisopentadecanoyl-sn-glycerol 3-phosphate (12-methyl-tetradecanoyl, anteiso-C15) + fa4coa,Anteiso-C15:0 CoA Anteisopentadecanoyl-CoA → CoA + H+ + 1,2-dianteisopentadecanoyl-sn-glycerol 3-phosphate (12-methyl-tetradecanoyl, anteiso-C15) in the cytosol. anteisopentadecanoyl-1-acylglycerol-3-phosphate O-acyltransferase (EC 2.3.1.51), encoded by SAG0106_RS117915.
- CTP + H+ + 1,2-dianteisopentadecanoyl-sn-glycerol 3-phosphate (12-methyl-tetradecanoyl, anteiso-C15) → CDP-1,2-dianteisopentadecanoylglycerol (12-methyl-tetradecanoyl, anteiso-C15) + Diphosphate in the cytosol. anteisopentadecanoyl-phosphatidate cytidylyltransferase (EC 2.7.7.41), encoded by SAG0106_RS118950 or QOR44_RS09075.
- CDP-1,2-dianteisopentadecanoylglycerol (12-methyl-tetradecanoyl, anteiso-C15) + Glycerol 3-phosphate → CMP + H+ + Phosphatidylglycerophosphate (12-methyl-tetradecanoyl, anteiso-C15) in the cytosol. anteisopentadecanoyl-CDPdiacylglycerolsn-glycerol-3-phosphate 3-phosphatidyltransferase (EC 2.7.8.5), encoded by SAG0106_RS116455 or WP_000976003.1.
- H2O + Phosphatidylglycerophosphate (12-methyl-tetradecanoyl, anteiso-C15) → Phosphatidylglycerol (12-methyl-tetradecanoyl, anteiso-C15) + phosphate in the cytosol. anteisopentadecanoyl-Phosphatidylglycerophosphate phosphohydrolase (EC 3.1.3.27), encoded by SAG0106_RS120110.
- fa12coa,Anteiso-C17:0 CoA Anteisoheptadecanoyl-CoA + Glycerol 3-phosphate → 1-anteisoheptadecanoyl-sn-glycerol 3-phosphate (14-methyl-hexadecanoyl, anteiso-C17) + CoA in the cytosol. anteisoheptadecanoyl-glycerol-3-phosphate O-acyltransferase (EC 2.3.1.15), encoded by WP_001877125.1 or (SAG0106_RS115930 and SAG0106_RS112415).
- 1-anteisoheptadecanoyl-sn-glycerol 3-phosphate (14-methyl-hexadecanoyl, anteiso-C17) + fa12coa,Anteiso-C17:0 CoA Anteisoheptadecanoyl-CoA → CoA + 1,2-dianteisoheptadecanoyl-sn-glycerol 3-phosphate (14-methyl-hexadecanoyl, anteiso-C17) in the cytosol. anteisoheptadecanoyl-1-acylglycerol-3-phosphate O-acyltransferase (EC 2.3.1.51), encoded by SAG0106_RS117915.
- CTP + H+ + 1,2-dianteisoheptadecanoyl-sn-glycerol 3-phosphate (14-methyl-hexadecanoyl, anteiso-C17) → CDP-1,2-dianteisoheptadecanoylglycerol (14-methyl-hexadecanoyl, anteiso-C17) + Diphosphate in the cytosol. anteisoheptadecanoyl-phosphatidate cytidylyltransferase (EC 2.7.7.41), encoded by SAG0106_RS118950 or QOR44_RS09075.
- CDP-1,2-dianteisoheptadecanoylglycerol (14-methyl-hexadecanoyl, anteiso-C17) + Glycerol 3-phosphate → CMP + H+ + Phosphatidylglycerophosphate (14-methyl-hexadecanoyl, anteiso-C17) in the cytosol. anteisoheptadecanoyl-CDPdiacylglycerolsn-glycerol-3-phosphate 3-phosphatidyltransferase (EC 2.7.8.5), encoded by SAG0106_RS116455 or WP_000976003.1.
- H2O + Phosphatidylglycerophosphate (14-methyl-hexadecanoyl, anteiso-C17) → Phosphatidylglycerol (14-methyl-hexadecanoyl, anteiso-C17) + phosphate in the cytosol. anteisoheptadecanoyl-Phosphatidylglycerophosphate phosphohydrolase (EC 3.1.3.27), encoded by SAG0106_RS120110.
- CDP-1,2-dianteisoheptadecanoylglycerol (14-methyl-hexadecanoyl, anteiso-C17) + L-serine → CMP + H+ + Phosphatidylserine (14-methyl-hexadecanoyl, anteiso-C17) in the cytosol. anteisoheptadecanoyl-CDPdiacylglycerol-serine O-phosphatidyltransferase (EC 2.7.8.8), no gene assigned.
- H+ + Phosphatidylserine (14-methyl-hexadecanoyl, anteiso-C17) → CO2 + Phosphatidylethanolamine (14-methyl-hexadecanoyl, anteiso-C17) in the cytosol. anteisoheptadecanoyl-phosphatidylserine decarboxylase (EC 4.1.1.65), no gene assigned.
- H2O + 1,2-dianteisoheptadecanoyl-sn-glycerol 3-phosphate (14-methyl-hexadecanoyl, anteiso-C17) → 1,2-Dianteisoheptadecanoyl-sn-glycerol + phosphate in the cytosol. anteisoheptadecanoyl-phosphatidic acid phosphatase (EC 3.1.3.4), no gene assigned.
- 1,2-Dianteisoheptadecanoyl-sn-glycerol + UDPglucose ⇌ H+ + Monoglucosyl-1,2 dianteisoheptadecanoylglycerol + UDP in the cytosol. anteisoheptadecanoyl-UDP-glucosyltransferase (monoglucosyl), no gene assigned.
- Monoglucosyl-1,2 dianteisoheptadecanoylglycerol + UDPglucose ⇌ Diglucosyl-1,2 dianteisoheptadecanoylglycerol + H+ + UDP in the cytosol. anteisoheptadecanoyl-UDP-glucosyltransferase (diglucosyl), no gene assigned.
- 1,2-Dianteisoheptadecanoyl-sn-glycerol + ATP → ADP + H+ + 1,2-dianteisoheptadecanoyl-sn-glycerol 3-phosphate (14-methyl-hexadecanoyl, anteiso-C17) in the cytosol. anteisoheptadecanoyl-Diacylglycerol kinase (EC 2.7.1.107), encoded by WP_000744293.1 or WP_000177413.1 or WP_000833757.1 or SAG0106_RS121385.
- Glycerol 3-phosphate + H+ + fa1coa,Iso-C14:0 CoA Isotetradecanoyl-CoA → 1-isotetradecanoyl-sn-glycerol 3-phosphate (12-methyl-tridecanoyl, iso-C14) + CoA in the cytosol. isotetradecanoyl-glycerol-3-phosphate O-acyltransferase (EC 2.3.1.15), encoded by WP_001877125.1 or (SAG0106_RS115930 and SAG0106_RS112415).
- 1-isotetradecanoyl-sn-glycerol 3-phosphate (12-methyl-tridecanoyl, iso-C14) + fa1coa,Iso-C14:0 CoA Isotetradecanoyl-CoA → CoA + H+ + 1,2-diisotetradecanoyl-sn-glycerol 3-phosphate (12-methyl-tridecanoyl, iso-C14) in the cytosol. isotetradecanoyl-1-acylglycerol-3-phosphate O-acyltransferase (EC 2.3.1.51), encoded by SAG0106_RS117915.
- CTP + H+ + 1,2-diisotetradecanoyl-sn-glycerol 3-phosphate (12-methyl-tridecanoyl, iso-C14) → CDP-1,2-diisotetradecanoylglycerol (12-methyl-tridecanoyl, iso-C14) + Diphosphate in the cytosol. isotetradecanoyl-phosphatidate cytidylyltransferase (EC 2.7.7.41), encoded by SAG0106_RS118950 or QOR44_RS09075.
- CDP-1,2-diisotetradecanoylglycerol (12-methyl-tridecanoyl, iso-C14) + Glycerol 3-phosphate → CMP + H+ + Phosphatidylglycerophosphate (12-methyltridecanoyl, iso-C14) in the cytosol. isotetradecanoyl-CDPdiacylglycerolsn-glycerol-3-phosphate 3-phosphatidyltransferase (EC 2.7.8.5), encoded by SAG0106_RS116455 or WP_000976003.1.
- H2O + Phosphatidylglycerophosphate (12-methyltridecanoyl, iso-C14) → Phosphatidylglycerol (12-methyltridecanoyl, iso-C14) + phosphate in the cytosol. isotetradecanoyl-Phosphatidylglycerophosphate phosphohydrolase (EC 3.1.3.27), encoded by SAG0106_RS120110.
- Glycerol 3-phosphate + H+ + fa3coa,Iso-C15:0 CoA Isopentadecanoyl-CoA → 1-isopentadecanoyl-sn-glycerol 3-phosphate (13-methyl-tetradecanoyl, iso-C15) + CoA in the cytosol. isopentadecanoyl-glycerol-3-phosphate O-acyltransferase (EC 2.3.1.15), encoded by WP_001877125.1 or (SAG0106_RS115930 and SAG0106_RS112415).
- 1-isopentadecanoyl-sn-glycerol 3-phosphate (13-methyl-tetradecanoyl, iso-C15) + fa3coa,Iso-C15:0 CoA Isopentadecanoyl-CoA → CoA + H+ + 1,2-diisopentadecanoyl-sn-glycerol 3-phosphate (13-methyl-tetradecanoyl, iso-C15) in the cytosol. isopentadecanoyl-1-acylglycerol-3-phosphate O-acyltransferase (EC 2.3.1.51), encoded by SAG0106_RS117915.
- CTP + H+ + 1,2-diisopentadecanoyl-sn-glycerol 3-phosphate (13-methyl-tetradecanoyl, iso-C15) → CDP-1,2-diisopentadecanoylglycerol (13-methyl-tetradecanoyl, iso-C15) + Diphosphate in the cytosol. isopentadecanoyl-phosphatidate cytidylyltransferase (EC 2.7.7.41), encoded by SAG0106_RS118950 or QOR44_RS09075.
- CDP-1,2-diisopentadecanoylglycerol (13-methyl-tetradecanoyl, iso-C15) + Glycerol 3-phosphate → CMP + H+ + Phosphatidylglycerophosphate (13-methyltetradecanoyl, iso-C15) in the cytosol. isopentadecanoyl-CDPdiacylglycerolsn-glycerol-3-phosphate 3-phosphatidyltransferase (EC 2.7.8.5), encoded by WP_000976003.1 or SAG0106_RS116455.
- H2O + Phosphatidylglycerophosphate (13-methyltetradecanoyl, iso-C15) → Phosphatidylglycerol (13-methyltetradecanoyl, iso-C15) + phosphate in the cytosol. isopentadecanoyl-Phosphatidylglycerophosphate phosphohydrolase (EC 3.1.3.27), encoded by SAG0106_RS120110.
- Glycerol 3-phosphate + H+ + fa6coa,Iso-C16:0 CoA Isohexadecanoyl-CoA → 1-isohexadecanoyl-sn-glycerol 3-phosphate (14-methyl-pentadecanoyl, iso-C16) + CoA in the cytosol. isohexadecanoyl-glycerol-3-phosphate O-acyltransferase (EC 2.3.1.15), encoded by WP_001877125.1 or (SAG0106_RS115930 and SAG0106_RS112415).
- 1-isohexadecanoyl-sn-glycerol 3-phosphate (14-methyl-pentadecanoyl, iso-C16) + fa6coa,Iso-C16:0 CoA Isohexadecanoyl-CoA → CoA + H+ + 1,2-diisohexadecanoyl-sn-glycerol 3-phosphate (14-methyl-pentadecanoyl, iso-C16) in the cytosol. isohexadecanoyl-1-acylglycerol-3-phosphate O-acyltransferase (EC 2.3.1.51), encoded by SAG0106_RS117915.
- CTP + H+ + 1,2-diisohexadecanoyl-sn-glycerol 3-phosphate (14-methyl-pentadecanoyl, iso-C16) → CDP-1,2-diisohexadecanoylglycerol (14-methyl-pentadecanoyl, iso-C16) + Diphosphate in the cytosol. isohexadecanoyl-phosphatidate cytidylyltransferase (EC 2.7.7.41), encoded by SAG0106_RS118950 or QOR44_RS09075.
- CDP-1,2-diisohexadecanoylglycerol (14-methyl-pentadecanoyl, iso-C16) + Glycerol 3-phosphate → CMP + H+ + Phosphatidylglycerophosphate (14-methylpentadecanoyl, iso-C16) in the cytosol. isohexadecanoyl-CDPdiacylglycerolsn-glycerol-3-phosphate 3-phosphatidyltransferase (EC 2.7.8.5), encoded by SAG0106_RS116455 or WP_000976003.1.
- H2O + Phosphatidylglycerophosphate (14-methylpentadecanoyl, iso-C16) → Phosphatidylglycerol (14-methylpentadecanoyl, iso-C16) + phosphate in the cytosol. isohexadecanoyl-Phosphatidylglycerophosphate phosphohydrolase (EC 3.1.3.27), encoded by SAG0106_RS120110.
- Glycerol 3-phosphate + fa11coa, Iso-C17:0 CoA Isoheptadecanoyl-CoA → 1-isoheptadecanoyl-sn-glycerol 3-phosphate (15-methyl-hexadecanoyl, iso-C17) + CoA in the cytosol. isoheptadecanoyl-glycerol-3-phosphate O-acyltransferase (EC 2.3.1.15), encoded by WP_001877125.1 or (SAG0106_RS115930 and SAG0106_RS112415).
- 1-isoheptadecanoyl-sn-glycerol 3-phosphate (15-methyl-hexadecanoyl, iso-C17) + fa11coa, Iso-C17:0 CoA Isoheptadecanoyl-CoA → CoA + 1,2-diisoheptadecanoyl-sn-glycerol 3-phosphate (15-methyl-hexadecanoyl, iso-C17) in the cytosol. isoheptadecanoyl-1-acylglycerol-3-phosphate O-acyltransferase (EC 2.3.1.51), encoded by SAG0106_RS117915.
- CTP + H+ + 1,2-diisoheptadecanoyl-sn-glycerol 3-phosphate (15-methyl-hexadecanoyl, iso-C17) → CDP-1,2-diisoheptadecanoylglycerol (15-methyl-hexadecanoyl, iso-C17) + Diphosphate in the cytosol. isoheptadecanoyl-phosphatidate cytidylyltransferase (EC 2.7.7.41), encoded by SAG0106_RS118950 or QOR44_RS09075.
- CDP-1,2-diisoheptadecanoylglycerol (15-methyl-hexadecanoyl, iso-C17) + Glycerol 3-phosphate → CMP + H+ + Phosphatidylglycerophosphate (15-methyl-hexadecanoyl, iso-C17) in the cytosol. isoheptadecanoyl-CDPdiacylglycerolsn-glycerol-3-phosphate 3-phosphatidyltransferase (EC 2.7.8.5), encoded by WP_000976003.1 or SAG0106_RS116455.
- H2O + Phosphatidylglycerophosphate (15-methyl-hexadecanoyl, iso-C17) → Phosphatidylglycerol (15-methyl-hexadecanoyl, iso-C17) + phosphate in the cytosol. isoheptadecanoyl-Phosphatidylglycerophosphate phosphohydrolase (EC 3.1.3.27), encoded by SAG0106_RS120110.
- CDP-1,2-diisoheptadecanoylglycerol (15-methyl-hexadecanoyl, iso-C17) + L-serine → CMP + H+ + Phosphatidylserine (15-methyl-hexadecanoyl, iso-C17) in the cytosol. isoheptadecanoyl-CDPdiacylglycerol-serine O-phosphatidyltransferase (EC 2.7.8.8), no gene assigned.
- H+ + Phosphatidylserine (15-methyl-hexadecanoyl, iso-C17) → CO2 + Phosphatidylethanolamine (15-methyl-hexadecanoyl, iso-C17) in the cytosol. isoheptadecanoyl-phosphatidylserine decarboxylase (EC 4.1.1.65), no gene assigned.
- H2O + 1,2-diisoheptadecanoyl-sn-glycerol 3-phosphate (15-methyl-hexadecanoyl, iso-C17) → 1,2-Diisoheptadecanoyl-sn-glycerol + phosphate in the cytosol. isoheptadecanoyl-phosphatidic acid phosphatase (EC 3.1.3.4), no gene assigned.
- 1,2-Diisoheptadecanoyl-sn-glycerol + ATP → ADP + H+ + 1,2-diisoheptadecanoyl-sn-glycerol 3-phosphate (15-methyl-hexadecanoyl, iso-C17) in the cytosol. isoheptadecanoyl-Diacylglycerol kinase (EC 2.7.1.107), encoded by SAG0106_RS121385 or WP_000744293.1 or WP_000177413.1 or WP_000833757.1.
- CTP + Glycerol 3-phosphate + H+ → CDPglycerol + Diphosphate in the cytosol. glycerol-3-phosphate cytidylyltransferase (EC 2.7.7.39), no gene assigned.
- Glycerol 3-phosphate + NAD+ ⇌ Dihydroxyacetone phosphate + H+ + NADH in the cytosol. Glycerol-3-Phosphate Dehydrogenase (NAD) (EC 1.1.1.94), encoded by SAG0106_RS115490 or SAG0106_RS115490.
- Glycerol 3-phosphate + NADP+ → Dihydroxyacetone phosphate + H+ + NADPH in the cytosol. glycerol-3-phosphate dehydrogenase (NADP) (EC 1.1.1.94), encoded by SAG0106_RS115490 or SAG0106_RS115490.
- Glycerol 3-phosphate + O2 → Dihydroxyacetone phosphate + Hydrogen peroxide in the cytosol. glycerol 3 phosphate oxidase (EC 1.1.3.21), encoded by SAG0106_RS121695 or glpO.
- Acetyl-CoA + H2O + 2,3,4,5-Tetrahydrodipicolinate ⇌ N Acetyl L 2 amino 6 oxopimelate + CoA in the cytosol. apolipoprotein N acyl transferase (EC 2.3.1.-), encoded by 1154831.3.1269.peg.
- CTP + D-Fructose 6-phosphate ⇌ CDP + D-Fructose 1,6-bisphosphate + H+ in the cytosol. CTP:D-fructose-6-phosphate 1-phosphotransferase, encoded by SAG0106_RS119125.
- 1,2-Diacyl-sn-glycerol (didodecanoyl, n-C12:0) + ATP → ADP + H+ + 1,2-didodecanoyl-sn-glycerol 3-phosphate in the cytosol. diacylglycerol kinase (n-C12:0) (EC 2.7.1.107), encoded by WP_000744293.1 or WP_000833757.1 or WP_000177413.1 or SAG0106_RS121385.
- 1,2-Diacyl-sn-glycerol (ditetradecanoyl, n-C14:0) + ATP → ADP + H+ + 1,2-ditetradecanoyl-sn-glycerol 3-phosphate in the cytosol. diacylglycerol kinase (n-C14:0) (EC 2.7.1.107), encoded by WP_000744293.1 or WP_000833757.1 or WP_000177413.1 or SAG0106_RS121385.
- 1,2-Diacyl-sn-glycerol (ditetradec-7-enoyl, n-C14:1) + ATP → ADP + H+ + 1,2-ditetradec-7-enoyl-sn-glycerol 3-phosphate in the cytosol. diacylglycerol kinase (n-C14:1) (EC 2.7.1.107), encoded by SAG0106_RS121385 or WP_000744293.1 or WP_000177413.1 or WP_000833757.1.
- 1,2-Diacyl-sn-glycerol (dihexadecanoyl, n-C16:0) + ATP → ADP + H+ + 1,2-dihexadecanoyl-sn-glycerol 3-phosphate in the cytosol. diacylglycerol kinase (n-C16:0) (EC 2.7.1.107), encoded by WP_000744293.1 or WP_000833757.1 or WP_000177413.1 or SAG0106_RS121385.
- 1,2-Diacyl-sn-glycerol (dihexadec-9-enoyl, n-C16:1) + ATP → ADP + H+ + 1,2-dihexadec-9-enoyl-sn-glycerol 3-phosphate in the cytosol. diacylglycerol kinase (n-C16:1) (EC 2.7.1.107), encoded by SAG0106_RS121385 or WP_000744293.1 or WP_000833757.1 or WP_000177413.1.
- 1,2-Diacyl-sn-glycerol (dioctadec-11-enoyl, n-C18:1) + ATP → ADP + H+ + 1,2-dioctadec-11-enoyl-sn-glycerol 3-phosphate in the cytosol. diacylglycerol kinase (n-C18:1) (EC 2.7.1.107), encoded by WP_000177413.1 or WP_000833757.1 or WP_000744293.1 or SAG0106_RS121385.
- (2-Aminoethyl)phosphonate + CTP + H+ → CMP-2-aminoethylphosphonate + Diphosphate in the cytosol. Ethanolamine-Phosphate Cytidylyltransferase (EC 2.7.7.14), encoded by SAG0106_RS119865.
- sn-Glycero-3-phosphocholine + H2O → Choline + Glycerol 3-phosphate + H+ in the cytosol. Glycerophosphodiester Phosphodiesterase (Glycerophosphocholine) (EC 3.1.4.2, 3.1.4.46), encoded by WP_000942628.1 or SAG0106_RS120705.
- Choline + NADP+ ⇌ betaine aldehyde + H+ + NADPH in the cytosol. Choline dehydrogenase (NADP), encoded by SAG0106_RS117040 or SAG0106_RS116090 or SAG0106_RS116085 or QOR44_RS07990.
- ATP + Choline → ADP + choline phosphate(1-) + H+ in the cytosol. Choline Kinase (EC 2.7.1.32), encoded by WP_000659719.1 or SAG0106_RS114795.
- sn-Glycero-3-phosphoethanolamine + H2O → Ethanolamine + Glycerol 3-phosphate + H+ in the cytosol. Glycerophosphodiester phosphodiesterase (Glycerophosphoethanolamine) (EC 3.1.4.46), encoded by SAG0106_RS120705 or WP_000942628.1.
- Glycerophosphoglycerol + H2O → Glycerol 3-phosphate + Glycerol + H+ in the cytosol. Glycerophosphodiester phosphodiesterase (Glycerophosphoglycerol) (EC 3.1.4.46), encoded by WP_000942628.1 or SAG0106_RS120705.
- 1,2-Dianteisopentadecanoyl-sn-glycerol + ATP → ADP + H+ + 1,2-dianteisopentadecanoyl-sn-glycerol 3-phosphate (12-methyl-tetradecanoyl, anteiso-C15) in the cytosol. anteisopentadecanoyl-Diacylglycerol kinase (EC 2.7.1.107), encoded by WP_000744293.1 or WP_000177413.1 or WP_000833757.1 or SAG0106_RS121385.
- 1,2-Diisohexadecanoyl-sn-glycerol + ATP → ADP + H+ + 1,2-diisohexadecanoyl-sn-glycerol 3-phosphate (14-methyl-pentadecanoyl, iso-C16) in the cytosol. isohexadecanoyl-Diacylglycerol kinase (EC 2.7.1.107), encoded by SAG0106_RS121385 or WP_000744293.1 or WP_000833757.1 or WP_000177413.1.
- 1,2-Diisopentadecanoyl-sn-glycerol + ATP → ADP + H+ + 1,2-diisopentadecanoyl-sn-glycerol 3-phosphate (13-methyl-tetradecanoyl, iso-C15) in the cytosol. isopentadecanoyl-Diacylglycerol kinase (EC 2.7.1.107), encoded by SAG0106_RS121385 or WP_000833757.1 or WP_000177413.1 or WP_000744293.1.
- 1,2-Diisotetradecanoyl-sn-glycerol + ATP → ADP + H+ + 1,2-diisotetradecanoyl-sn-glycerol 3-phosphate (12-methyl-tridecanoyl, iso-C14) in the cytosol. isotetradecanoyl-Diacylglycerol kinase (EC 2.7.1.107), encoded by WP_000744293.1 or WP_000177413.1 or WP_000833757.1 or SAG0106_RS121385.
- 2-Acyl-Sn-Glycero-3-Phosphocholine ⇌ lysophosphatidylcholine in the cytosol. Lysolecithin 2,3-acylmutase, encoded by glmM or SAG0106_RS117395.
- N-methylethanolaminium phosphate(1-) + CTP + H+ ⇌ CDP-N-methylethanolamine + Diphosphate in the cytosol. CTP:N-methylethanolamine-phosphate cytidylyltransferase, encoded by SAG0106_RS115255 or WP_001865311.1.
- CTP + O-phosphonatoethanaminium(1-) + H+ → CDP-ethanolamine(1-) + Diphosphate in the cytosol. Phosphoethanolamine Cytidyltransferase (EC 2.7.7.14), encoded by SAG0106_RS119865.
- 1-alkyl 2-acylglycerol + CDP-ethanolamine(1-) + H+ → 1-alkyl 2-acylglycerol 3-phosphoethanolamine + CMP + H2O in the cytosol. Alkyl Acylglycerol Phosphoethanolamine Transferase, encoded by SAG0106_RS121765 or mraY.

Genes: WP_001045399.1, SAG0106_RS115790, SAG0106_RS117915, SAG0106_RS121765, mraY, 1154831.3.1269.peg, SAG0106_RS117040, SAG0106_RS116090, SAG0106_RS116085, QOR44_RS07990, WP_000659719.1, SAG0106_RS114795, SAG0106_RS112915, SAG0106_RS119125, WP_000744293.1, WP_000833757.1, WP_000177413.1, SAG0106_RS121385, QOR44_RS09075, SAG0106_RS118950, SAG0106_RS119865, WP_001877125.1, SAG0106_RS115930, SAG0106_RS112415, SAG0106_RS115490, SAG0106_RS121695, glpO, QOR44_RS01865, SAG0106_RS120980, QOR44_RS09470, SAG0106_RS121975, SAG0106_RS121690, WP_000093523.1, WP_000942628.1, SAG0106_RS120705, glmM, SAG0106_RS117395, SAG0106_RS115255, WP_001865311.1, SAG0106_RS120110, WP_000976003.1, SAG0106_RS116455